Arginine biosynthesis - Cutibacterium acnes KCOM 1861 (= ChDC B594)
KEGG pathway cacn00220
Organism: Cutibacterium acnes KCOM 1861 (= ChDC B594) (Prokaryotes > Bacteria > Actinomycetota > Cutibacterium)
Projected from a reference pathway through KEGG orthologs, so not all of it need apply to this organism.
Class: Metabolism > Amino acid metabolism

Ornithine biosynthesis, glutamate => ornithine (module M00028, complete in this genome):
Step 1: L-Glutamate => N-Acetyl-L-glutamate. Acetyl-CoA + L-Glutamate <=> CoA + N-Acetyl-L-glutamate (R00259, EC 2.3.1.1). Catalysed by glutamate N-acetyltransferase / amino-acid N-acetyltransferase: RN83_07165.
Step 2: N-Acetyl-L-glutamate => N-Acetyl-L-glutamate 5-phosphate. ATP + N-Acetyl-L-glutamate <=> ADP + N-Acetyl-L-glutamate 5-phosphate (R02649, EC 2.7.2.8). Catalysed by acetylglutamate kinase: RN83_07160.
Step 3: N-Acetyl-L-glutamate 5-phosphate => N-Acetyl-L-glutamate 5-semialdehyde. N-Acetyl-L-glutamate 5-semialdehyde + Orthophosphate + NADP+ <=> N-Acetyl-L-glutamate 5-phosphate + NADPH + H+ (R03443, EC 1.2.1.38). Catalysed by N-acetyl-gamma-glutamyl-phosphate reductase: RN83_07175.
Step 4: N-Acetyl-L-glutamate 5-semialdehyde => N-Acetylornithine. N-Acetylornithine + 2-Oxoglutarate <=> N-Acetyl-L-glutamate 5-semialdehyde + L-Glutamate (R02283, EC 2.6.1.11). Catalysed by acetylornithine/N-succinyldiaminopimelate aminotransferase: argD (RN83_07155).
Step 5: N-Acetylornithine <=> L-Ornithine. N-Acetylornithine + L-Glutamate <=> L-Ornithine + N-Acetyl-L-glutamate (R02282, EC 2.3.1.35). Catalysed by glutamate N-acetyltransferase / amino-acid N-acetyltransferase: RN83_07165.

Arginine biosynthesis, ornithine => arginine (module M00844, complete in this genome):
Step 1: Carbamoyl phosphate + L-Ornithine => L-Citrulline. Carbamoyl phosphate + L-Ornithine <=> Orthophosphate + L-Citrulline (R01398, EC 2.1.3.3). Catalysed by ornithine carbamoyltransferase: RN83_03480.
Step 2: L-Citrulline + L-Aspartate => N-(L-Arginino)succinate. ATP + L-Citrulline + L-Aspartate <=> AMP + Diphosphate + N-(L-Arginino)succinate (R01954, EC 6.3.4.5). Catalysed by argininosuccinate synthase: RN83_11320.
Step 3: N-(L-Arginino)succinate => L-Arginine + Fumarate. N-(L-Arginino)succinate <=> Fumarate + L-Arginine (R01086, EC 4.3.2.1). Catalysed by argininosuccinate lyase: RN83_07150.

Ornithine-ammonia cycle (module M00978, partly present):
Step 1: Ammonia => L-Glutamine. ATP + L-Glutamate + Ammonia <=> ADP + Orthophosphate + L-Glutamine (R00253, EC 6.3.1.2). Catalysed by glutamine synthetase: RN83_03855, RN83_03890.
Step 2: L-Glutamine => Carbamoyl phosphate. 2 ATP + L-Glutamine + HCO3- + H2O <=> 2 ADP + Orthophosphate + L-Glutamate + Carbamoyl phosphate (R00575, EC 6.3.5.5). Catalysed by carbamoyl-phosphate synthase large subunit: RN83_05360; carbamoyl-phosphate synthase small subunit: RN83_05355.
Step 3: Carbamoyl phosphate => L-Citrulline. Reaction R01398 (RN83_03480), as in step 1 of module M00844.
Step 4: L-Citrulline => N-(L-Arginino)succinate. Reaction R01954 (RN83_11320), as in step 2 of module M00844.
Step 5: N-(L-Arginino)succinate => L-Arginine. Reaction R01086 (RN83_07150), as in step 3 of module M00844.
Step 6: L-Arginine => CO2 + Ammonia. Reaction R13308. No gene is listed for this step.

Further reactions:
  L-Glutamate <=> Ammonia. L-Glutamate + NAD+ + H2O <=> 2-Oxoglutarate + Ammonia + NADH + H+ (R00243, EC 1.4.1.2). Catalysed by glutamate dehydrogenase: RN83_07015.
  Ammonia <=> Carbamoyl phosphate. ATP + Ammonia + HCO3- <=> ADP + Carbamoyl phosphate + H2O (R00150, EC 2.7.2.2). Catalysed by carbamate kinase: RN83_03485.
  L-Glutamate <=> Ammonia. L-Glutamate + NADP+ + H2O <=> 2-Oxoglutarate + Ammonia + NADPH + H+ (R00248, EC 1.4.1.4). Catalysed by glutamate dehydrogenase (NADP+): RN83_08040.
  L-Arginine <=> L-Citrulline. L-Arginine + H2O <=> L-Citrulline + Ammonia (R00552, EC 3.5.3.6). Catalysed by arginine deiminase: RN83_03475.
  L-Glutamine => Ammonia. L-Glutamine + H2O <=> L-Glutamate + Ammonia (R00256, EC 3.5.1.2, 6.3.5.5). Catalysed by carbamoyl-phosphate synthase large subunit: RN83_05360; carbamoyl-phosphate synthase small subunit: RN83_05355; phosphoribosylformylglycinamidine synthase subunit PurQ / glutaminase: RN83_10250.

Compounds on the reference map, across all species:
CO2; Ammonia; L-Glutamate; 2-Oxoglutarate; L-Aspartate; L-Arginine; L-Glutamine; L-Ornithine; Urea; Fumarate; Carbamoyl phosphate; L-Citrulline; N-Acetylornithine; N-Acetyl-L-glutamate; Urea-1-carboxylate; N-Acetyl-L-glutamate 5-semialdehyde; N-(L-Arginino)succinate; N-Acetyl-L-glutamate 5-phosphate; N-Acetyl-L-citrulline; LysW-L-glutamate; LysW-L-glutamyl 5-phosphate; LysW-L-glutamate 5-semialdehyde; LysW-L-ornithine

Modules complete in this genome:
  Ornithine biosynthesis, glutamate => ornithine (M00028)
  Arginine biosynthesis, ornithine => arginine (M00844)

Related pathways:
  Citrate cycle (TCA cycle); Pyrimidine metabolism; Alanine, aspartate and glutamate metabolism; Arginine and proline metabolism; D-Amino acid metabolism; Nitrogen metabolism
